AGORA2 Lactobacillus crispatus MV 3A US: Pyruvate metabolism
Organism: Lactobacillus crispatus MV 3A US
12 reactions and 24 genes.
Reactions are grouped by the subsystem they have in other AGORA2 strains.

1. acetate kinase (ACKr), EC 2.7.2.1
   Acetate + ATP ⇌ Acetyl phosphate + ADP  (cytoplasm)
   Genes: WP_005720046.1 or HMPREF0508_RS05125 or E6A57_RS03785 [WP_005722775.1] or HMPREF0508_RS00475 or WP_005725004.1 or HMPREF0508_RS02305
   MetaNetX MNXR390

2. phosphotransacetylase (PTAr), EC 2.3.1.8
   Acetyl-CoA + phosphate ⇌ Acetyl phosphate + CoA  (cytoplasm)
   Genes: WP_005724507.1 or HMPREF0508_RS00280
   MetaNetX MNXR4502

3. (R)-Acetoin racemase (ACTNR)
   (R)-Acetoin ⇌ (S)-Acetoin  (cytoplasm)
   Genes: rpe [WP_005719376.1] or HMPREF0508_RS04145

4. alcohol dehydrogenase (glycerol) (ALCD19), EC 1.1.1.1
   D-Glyceraldehyde + H+ + NADH ⇌ Glycerol + NAD+  (cytoplasm)
   Genes: WP_005726971.1 or HMPREF0508_RS01310 or HMPREF0508_RS01410
   MetaNetX MNXR68334

5. D-Lactate dehydrogenase irreversible (D_LACD), EC 1.1.2.4, 1.1.2.5
   2 Ferricytochrome c + D-lactate → 2 Ferrocytochrome C + 2 H+ + Pyruvate  (cytoplasm)
   Genes: HMPREF0508_RS10310
   MetaNetX MNXR68632

6. D-Lactate Dehydrogenase (LDH_D), EC 1.1.1.28
   D-lactate + NAD+ ⇌ H+ + NADH + Pyruvate  (cytoplasm)
   Genes: HMPREF0508_RS10310 or HMPREF0508_RS10310
   Rhea 16372; KEGG R00704; MetaNetX MNXR101037

7. pyruvate oxidase (PYROX), EC 1.2.3.3
   H+ + O2 + phosphate + Pyruvate → Acetyl phosphate + CO2 + Hydrogen peroxide  (cytoplasm)
   Genes: WP_005723618.1 or HMPREF0508_RS02950
   MetaNetX MNXR4372

8. D-lactate dehydrogenase (LDH_D2), EC 1.1.2.4
   D-lactate + Ubiquinone-8 → Pyruvate + Ubiquinol-8  (cytoplasm)
   Genes: HMPREF0508_RS10310
   MetaNetX MNXR69308

9. L-Lactate dehydrogenase, irreversible (L_LACD)
   2 Ferricytochrome c + L-lactate → 2 Ferrocytochrome C + 2 H+ + Pyruvate  (cytoplasm)
   Genes: WP_005719855.1 or HMPREF0508_RS07755 or HMPREF0508_RS08475 or E6A57_RS04900 [WP_005720302.1] or HMPREF0508_RS01560 or WP_005721100.1

10. L-Lactate dehydrogenase (ubiquinone) (L_LACD2), EC 1.1.2.3
   L-lactate + Ubiquinone-8 → Pyruvate + Ubiquinol-8  (cytoplasm)
   Genes: HMPREF0508_RS08475 or HMPREF0508_RS07755 or WP_005721100.1 or E6A57_RS04900 [WP_005720302.1] or HMPREF0508_RS01560 or WP_005719855.1
   MetaNetX MNXR55668

11. L-Lactate dehydrogenase (menaquinone) (L_LACD3), EC 1.1.2.3
   L-lactate + Menaquinone 8 → Menaquinol 8 + Pyruvate  (cytoplasm)
   Genes: HMPREF0508_RS07755 or HMPREF0508_RS08475 or HMPREF0508_RS01560 or E6A57_RS04900 [WP_005720302.1] or WP_005721100.1 or WP_005719855.1
   MetaNetX MNXR69304

12. phosphoenolpyruvate carboxylase, reversible (PPCr), EC 4.1.1.31
   H+ + Oxaloacetate + phosphate ⇌ CO2 + H2O + Phosphoenolpyruvate  (cytoplasm)
   Genes: HMPREF0508_RS02690 or WP_005724718.1
   MetaNetX MNXR4381